Escherichia_33 (cgj-tang/MAMBO_MCMC_run): Streptomycin biosynthesis
Organism: an organism or community that the file does not name
6 reactions and 9 genes.
The model file names no subsystems; reactions are grouped by the subsystem or pathway that their identifiers have in BiGG, VMH, KEGG or MetaCyc, so a group may be only a fragment of its pathway.

1. dTTP:alpha-D-glucose-1-phosphate thymidylyltransferase (rxn01675_c0), EC 2.7.7.24
   Glucose-1-phosphate + TTP <=> PPi + dTDPglucose  (cytosol_0)
   Genes: (kb|g.3206.peg.4764) or (kb|g.3206.peg.1504) or (kb|g.3206.peg.2169)

2. dTDPglucose 4,6-hydro-lyase (rxn01997_c0), EC 4.2.1.46
   dTDPglucose => H2O + dTDP-4-oxo-6-deoxy-D-glucose  (cytosol_0)
   Genes: (kb|g.3206.peg.4290) or (kb|g.3206.peg.1834)

3. dTDP-4-dehydro-6-deoxy-D-glucose 3,5-epimerase (rxn02000_c0), EC 5.1.3.13
   dTDP-4-oxo-6-deoxy-D-glucose <=> dTDP-4-oxo-L-rhamnose  (cytosol_0)
   Genes: kb|g.3206.peg.4152

4. dTDP-6-deoxy-L-mannose:NADP+ 4-oxidoreductase (rxn02003_c0), EC 1.1.1.133
   NADP + dTDP-rhamnose <=> NADPH + H+ + dTDP-4-oxo-L-rhamnose  (cytosol_0)
   Genes: kb|g.3206.peg.4559

5. 1D-myo-Inositol 3-phosphate phosphahydrolase (rxn00883_c0), EC 3.1.3.25
   H2O + Inositol 3-phosphate => Phosphate + H+ + L-Inositol  (cytosol_0)
   Genes: kb|g.3206.peg.3154

6. ATP:D-glucose 6-phosphotransferase (rxn00216_c0), EC 2.7.1.1, 2.7.1.2
   ATP + D-Glucose <=> ADP + D-glucose-6-phosphate  (cytosol_0)
   Genes: kb|g.3206.peg.3176